One subsystem of The Consensus Genome-Scale Metabolic Model of Yeast (hongzhonglu/digital_cell_course), a genome-scale metabolic model of Saccharomyces cerevisiae S288C: 30 reactions and 5 genes.

1. (1->3)-beta-D-glucan transport
   (1->3)-beta-D-glucan [cell envelope] <=> (1->3)-beta-D-glucan [cytoplasm]

2. choline transport
   choline [cell envelope] <=> choline [cytoplasm]
   Genes: HNM1 [YGL077C] or PNS1 [YOR161C]

3. ATP transport, cytoplasm-cell envelope
   ATP [cytoplasm] <=> ATP [cell envelope]

4. ADP transport, cytoplasm-cell envelope
   ADP [cytoplasm] <=> ADP [cell envelope]

5. H+ transport, cytoplasm-cell envelope
   H+ [cytoplasm] <=> H+ [cell envelope]

6. phosphate transport, cytoplasm-cell envelope
   phosphate [cytoplasm] <=> phosphate [cell envelope]
   Genes: PHO87 [YCR037C] or PHO90 [YJL198W] or PHO84 [YML123C]

7. palmitate transport, cell envelope-cytoplasm
   palmitate [cell envelope] <=> palmitate [cytoplasm]

8. palmitoleate transport, cell envelope-cytoplasm
   palmitoleate [cell envelope] <=> palmitoleate [cytoplasm]

9. stearate transport, cell envelope-cytoplasm
   stearate [cell envelope] <=> stearate [cytoplasm]

10. oleate transport, cell envelope-cytoplasm
   oleate [cell envelope] <=> oleate [cytoplasm]

11. icosanoyl-CoA transport, cell envelope-cytoplasm
   icosanoyl-CoA [cell envelope] <=> icosanoyl-CoA [cytoplasm]

12. docosanoyl-CoA transport, cell envelope-cytoplasm
   docosanoyl-CoA [cell envelope] <=> docosanoyl-CoA [cytoplasm]

13. tetracosanoyl-CoA transport, cell envelope-cytoplasm
   tetracosanoyl-CoA [cell envelope] <=> tetracosanoyl-CoA [cytoplasm]

14. hexacosanoyl-CoA transport, cell envelope-cytoplasm
   hexacosanoyl-CoA [cell envelope] <=> hexacosanoyl-CoA [cytoplasm]

15. 1-phosphatidyl-1D-myo-inositol 4,5-bisphosphate (1-16:0, 2-16:1) transport, cell envelope-cytoplasm
   1-phosphatidyl-1D-myo-inositol 4,5-bisphosphate (1-16:0, 2-16:1) [cell envelope] <=> 1-phosphatidyl-1D-myo-inositol 4,5-bisphosphate (1-16:0, 2-16:1) [cytoplasm]

16. 1-phosphatidyl-1D-myo-inositol 4,5-bisphosphate (1-16:1, 2-16:1) transport, cell envelope-cytoplasm
   1-phosphatidyl-1D-myo-inositol 4,5-bisphosphate (1-16:1, 2-16:1) [cell envelope] <=> 1-phosphatidyl-1D-myo-inositol 4,5-bisphosphate (1-16:1, 2-16:1) [cytoplasm]

17. 1-phosphatidyl-1D-myo-inositol 4,5-bisphosphate (1-18:0, 2-16:1) transport, cell envelope-cytoplasm
   1-phosphatidyl-1D-myo-inositol 4,5-bisphosphate (1-18:0, 2-16:1) [cell envelope] <=> 1-phosphatidyl-1D-myo-inositol 4,5-bisphosphate (1-18:0, 2-16:1) [cytoplasm]

18. 1-phosphatidyl-1D-myo-inositol 4,5-bisphosphate (1-18:1, 2-16:1) transport, cell envelope-cytoplasm
   1-phosphatidyl-1D-myo-inositol 4,5-bisphosphate (1-18:1, 2-16:1) [cell envelope] <=> 1-phosphatidyl-1D-myo-inositol 4,5-bisphosphate (1-18:1, 2-16:1) [cytoplasm]

19. 1-phosphatidyl-1D-myo-inositol 4,5-bisphosphate (1-16:0, 2-18:1) transport, cell envelope-cytoplasm
   1-phosphatidyl-1D-myo-inositol 4,5-bisphosphate (1-16:0, 2-18:1) [cell envelope] <=> 1-phosphatidyl-1D-myo-inositol 4,5-bisphosphate (1-16:0, 2-18:1) [cytoplasm]

20. 1-phosphatidyl-1D-myo-inositol 4,5-bisphosphate (1-16:1, 2-18:1) transport, cell envelope-cytoplasm
   1-phosphatidyl-1D-myo-inositol 4,5-bisphosphate (1-16:1, 2-18:1) [cell envelope] <=> 1-phosphatidyl-1D-myo-inositol 4,5-bisphosphate (1-16:1, 2-18:1) [cytoplasm]

21. 1-phosphatidyl-1D-myo-inositol 4,5-bisphosphate (1-18:0, 2-18:1) transport, cell envelope-cytoplasm
   1-phosphatidyl-1D-myo-inositol 4,5-bisphosphate (1-18:0, 2-18:1) [cell envelope] <=> 1-phosphatidyl-1D-myo-inositol 4,5-bisphosphate (1-18:0, 2-18:1) [cytoplasm]

22. 1-phosphatidyl-1D-myo-inositol 4,5-bisphosphate (1-18:1, 2-18:1) transport, cell envelope-cytoplasm
   1-phosphatidyl-1D-myo-inositol 4,5-bisphosphate (1-18:1, 2-18:1) [cell envelope] <=> 1-phosphatidyl-1D-myo-inositol 4,5-bisphosphate (1-18:1, 2-18:1) [cytoplasm]

23. 1-phosphatidyl-1D-myo-inositol 4-phosphate (1-16:0, 2-16:1) transport, cell envelope-cytoplasm
   1-phosphatidyl-1D-myo-inositol 4-phosphate (1-16:0, 2-16:1) [cell envelope] <=> 1-phosphatidyl-1D-myo-inositol 4-phosphate (1-16:0, 2-16:1) [cytoplasm]

24. 1-phosphatidyl-1D-myo-inositol 4-phosphate (1-16:1, 2-16:1) transport, cell envelope-cytoplasm
   1-phosphatidyl-1D-myo-inositol 4-phosphate (1-16:1, 2-16:1) [cell envelope] <=> 1-phosphatidyl-1D-myo-inositol 4-phosphate (1-16:1, 2-16:1) [cytoplasm]

25. 1-phosphatidyl-1D-myo-inositol 4-phosphate (1-18:0, 2-16:1) transport, cell envelope-cytoplasm
   1-phosphatidyl-1D-myo-inositol 4-phosphate (1-18:0, 2-16:1) [cell envelope] <=> 1-phosphatidyl-1D-myo-inositol 4-phosphate (1-18:0, 2-16:1) [cytoplasm]

26. 1-phosphatidyl-1D-myo-inositol 4-phosphate (1-18:1, 2-16:1) transport, cell envelope-cytoplasm
   1-phosphatidyl-1D-myo-inositol 4-phosphate (1-18:1, 2-16:1) [cell envelope] <=> 1-phosphatidyl-1D-myo-inositol 4-phosphate (1-18:1, 2-16:1) [cytoplasm]

27. 1-phosphatidyl-1D-myo-inositol 4-phosphate (1-16:0, 2-18:1) transport, cell envelope-cytoplasm
   1-phosphatidyl-1D-myo-inositol 4-phosphate (1-16:0, 2-18:1) [cell envelope] <=> 1-phosphatidyl-1D-myo-inositol 4-phosphate (1-16:0, 2-18:1) [cytoplasm]

28. 1-phosphatidyl-1D-myo-inositol 4-phosphate (1-16:1, 2-18:1) transport, cell envelope-cytoplasm
   1-phosphatidyl-1D-myo-inositol 4-phosphate (1-16:1, 2-18:1) [cell envelope] <=> 1-phosphatidyl-1D-myo-inositol 4-phosphate (1-16:1, 2-18:1) [cytoplasm]

29. 1-phosphatidyl-1D-myo-inositol 4-phosphate (1-18:0, 2-18:1) transport, cell envelope-cytoplasm
   1-phosphatidyl-1D-myo-inositol 4-phosphate (1-18:0, 2-18:1) [cell envelope] <=> 1-phosphatidyl-1D-myo-inositol 4-phosphate (1-18:0, 2-18:1) [cytoplasm]

30. 1-phosphatidyl-1D-myo-inositol 4-phosphate (1-18:1, 2-18:1) transport, cell envelope-cytoplasm
   1-phosphatidyl-1D-myo-inositol 4-phosphate (1-18:1, 2-18:1) [cell envelope] <=> 1-phosphatidyl-1D-myo-inositol 4-phosphate (1-18:1, 2-18:1) [cytoplasm]

Genes: HNM1, PNS1, PHO87, PHO90, PHO84

Subsystem: Transport [c, ce]